One subsystem of ST32122_grampos_2022gapclosed (jeremymchacon/comets_protocols), a genome-scale metabolic model of an organism or community that the file does not name: 149 reactions and 175 genes.
The model file names no subsystems; reactions are grouped by the subsystem or pathway that their identifiers have in BiGG, VMH, KEGG or MetaCyc, so a group may be only a fragment of its pathway.

1. 4-amino-4-deoxychorismate synthase, EC 2.6.1.85
   Chorismate + L-Glutamine → 4-amino-4-deoxychorismate + L-Glutamate  (cytosol)
   Genes: G_ST2767719581 or ST2767720425 or (G_ST2767716529 and ST2767719581) or (G_ST2767717521 and ST2767720425) or (G_ST2767719581 and ST2767720425)

2. 4-aminobenzoate synthase, EC 4.1.3.38
   4-amino-4-deoxychorismate → 4-Aminobenzoate + H+ + Pyruvate  (cytosol)
   Genes: ST2767720990

3. Dihydropteroate synthase, EC 2.5.1.15
   4-Aminobenzoate + 6-hydroxymethyl-dihydropterin pyrophosphate → Dihydropteroate + Diphosphate  (cytosol)
   Genes: G_ST2767716199 or ST2767716983

4. Dihydrofolate synthase, EC 6.3.2.17
   ATP + Dihydropteroate + L-Glutamate → ADP + 7,8-Dihydrofolate + H+ + Phosphate  (cytosol)
   Genes: G_ST2767718958 or ST2767723069

5. Dihydrofolate reductase, EC 1.5.1.3
   7,8-Dihydrofolate + H+ + NADPH ⇌ NADP+ + 5,6,7,8-Tetrahydrofolate  (cytosol)
   Genes: ST2767713511

6. 1-deoxy-D-xylulose 5-phosphate synthase, EC 2.2.1.7
   Glyceraldehyde 3-phosphate + H+ + Pyruvate → CO2 + 1-deoxy-D-xylulose 5-phosphate  (cytosol)
   Genes: ST2767715327

7. 1-deoxy-D-xylulose reductoisomerase, EC 1.1.1.267
   1-deoxy-D-xylulose 5-phosphate + H+ + NADPH → 2-C-methyl-D-erythritol 4-phosphate + NADP+  (cytosol)
   Genes: ST2767715590

8. 2-C-methyl-D-erythritol 4-phosphate cytidylyltransferase, EC 2.7.7.60
   2-C-methyl-D-erythritol 4-phosphate + CTP + H+ → 4-(cytidine 5'-diphospho)-2-C-methyl-D-erythritol + Diphosphate  (cytosol)
   Genes: G_ST2767717895 or ST2767718997

9. 4-(cytidine 5'-diphospho)-2-C-methyl-D-erythritol kinase, EC 2.7.1.148
   4-(cytidine 5'-diphospho)-2-C-methyl-D-erythritol + ATP → 2-phospho-4-(cytidine 5'-diphospho)-2-C-methyl-D-erythritol + ADP + H+  (cytosol)
   Genes: ST2767718293

10. 2-C-methyl-D-erythritol 2,4-cyclodiphosphate synthase, EC 4.6.1.12
   2-phospho-4-(cytidine 5'-diphospho)-2-C-methyl-D-erythritol → 2-C-methyl-D-erythritol 2,4-cyclodiphosphate + CMP  (cytosol)
   Genes: ST2767717896

11. 2C-methyl-D-erythritol 2,4 cyclodiphosphate dehydratase
   2-C-methyl-D-erythritol 2,4-cyclodiphosphate + NADH → 1-hydroxy-2-methyl-2-(E)-butenyl 4-diphosphate + H2O + NAD+  (cytosol)
   Genes: G_ST2767715588 or ST2767717140

12. 1-hydroxy-2-methyl-2-(E)-butenyl 4-diphosphate reductase (dmpp), EC 1.17.1.2
   H+ + 1-hydroxy-2-methyl-2-(E)-butenyl 4-diphosphate + NADH → Dimethylallyl diphosphate + H2O + NAD+  (cytosol)
   Genes: G_ST2767716254 or ST2767719733

13. Dimethylallyltranstransferase, EC 2.5.1.1
   Dimethylallyl diphosphate + Isopentenyl diphosphate → Geranyl diphosphate + Diphosphate  (cytosol)
   Genes: G_ST2767714184 or ST2767716784

14. Geranyltranstransferase, EC 2.5.1.10
   Geranyl diphosphate + Isopentenyl diphosphate → Farnesyl diphosphate + Diphosphate  (cytosol)
   Genes: G_ST2767714186 or ST2767716283 or ST2767716784

15. Octaprenyl pyrophosphate synthase, EC 2.5.1.90
   Farnesyl diphosphate + 5 Isopentenyl diphosphate → All-trans-Octaprenyl diphosphate + 5 Diphosphate  (cytosol)
   Genes: ST2767716784

16. 1,4-dihydroxy-2-naphthoate octaprenyltransferase, EC 2.5.1.74
   1,4-Dihydroxy-2-naphthoate + H+ + All-trans-Octaprenyl diphosphate → 2-Demethylmenaquinol 8 + CO2 + Diphosphate  (cytosol)
   Genes: G_ST2767716837 and ST2767716838

17. S-adenosylmethione:2-demthylmenaquinole methyltransferase (menaquinone 8), EC 2.1.1.163
   2-Demethylmenaquinol 8 + S-Adenosyl-L-methionine → S-Adenosyl-L-homocysteine + H+ + Menaquinol 8  (cytosol)
   Genes: G_ST2767714461 or ST2767722826

18. Hydroxybenzoate octaprenyltransferase, EC 2.5.1.39
   4-Hydroxybenzoate + All-trans-Octaprenyl diphosphate → 3-Octaprenyl-4-hydroxybenzoate + Diphosphate  (cytosol)

19. Octaprenyl-hydroxybenzoate decarboxylase, EC 4.1.1.98
   3-Octaprenyl-4-hydroxybenzoate + H+ → 2-Octaprenylphenol + CO2  (cytosol)
   Genes: G_ST2767716837 or ST2767716839 or ST2767722982 or (G_ST2767716839 and ST2767722982)

20. 2-Octaprenylphenol hydroxylase
   2-Octaprenylphenol + 0.5 O2 → 2-Octaprenyl-6-hydroxyphenol  (cytosol)
   Genes: ST2767714121

21. Isopentenyl-diphosphate D-isomerase, EC 5.3.3.2
   Isopentenyl diphosphate ⇌ Dimethylallyl diphosphate  (cytosol)
   Genes: G_ST2767714198 or ST2767720129

22. 1-hydroxy-2-methyl-2-(E)-butenyl 4-diphosphate reductase (ipdp), EC 1.17.1.2
   H+ + 1-hydroxy-2-methyl-2-(E)-butenyl 4-diphosphate + NADH → H2O + Isopentenyl diphosphate + NAD+  (cytosol)
   Genes: G_ST2767716254 or ST2767719733

23. Pyridoxine 5'-phosphate synthase
   1-deoxy-D-xylulose 5-phosphate + NAD+ + O-Phospho-4-hydroxy-L-threonine → CO2 + H+ + 2 H2O + NADH + Pyridoxine 5'-phosphate + Phosphate  (cytosol)

24. Pyridoxine 5'-phosphate oxidase, EC 1.4.3.5
   O2 + Pyridoxine 5'-phosphate → Hydrogen peroxide + Pyridoxal 5'-phosphate  (cytosol)
   Genes: G_ST2767718019 or ST2767718063

25. D-alanine transaminase
   D-Alanine + Pyridoxal 5'-phosphate → Pyridoxamine 5'-phosphate + Pyruvate  (cytosol)
   Genes: G_ST2767716520 or ST2767716970

26. Hypothetical enyme, EC 3.1.3.74
   H2O + Pyridoxamine 5'-phosphate → Phosphate + Pyridoxamine  (cytosol)
   Genes: ST2767718651

27. Pyridoxamine 5'-phosphate oxidase, EC 1.4.3.5
   H2O + O2 + Pyridoxamine 5'-phosphate → Hydrogen peroxide + Ammonium + Pyridoxal 5'-phosphate  (cytosol)
   Genes: ST2767718019

28. Alanine transaminase
   L-Alanine + Pyridoxal 5'-phosphate → Pyridoxamine 5'-phosphate + Pyruvate  (cytosol)
   Genes: G_ST2767716520 or ST2767716970

29. Pyridoxal 5-phosphate phosphatase, EC 3.1.3.74
   H2O + Pyridoxal 5'-phosphate → Phosphate + Pyridoxal  (cytosol)
   Genes: G_ST2767716788 or ST2767717604 or ST2767717616 or ST2767718651 or ST2767721291

30. Pyridoxal kinase, EC 2.7.1.35
   ATP + Pyridoxal → ADP + H+ + Pyridoxal 5'-phosphate  (cytosol)

31. Pyridoxine 5-phosphate phosphatase, EC 3.1.3.74
   H2O + Pyridoxine 5'-phosphate → Phosphate + Pyridoxine  (cytosol)
   Genes: G_ST2767717604 or ST2767718651

32. Thiazole phosphate synthesis
   ATP + L-Cysteine + 1-deoxy-D-xylulose 5-phosphate + L-Tyrosine → 4-Methyl-5-(2-phosphoethyl)-thiazole + L-Alanine + AMP + CO2 + H+ + H2O + Diphosphate + 4-Hydroxy-benzyl alcohol  (cytosol)
   Genes: G_ST2767719589 or ST2767719591 or ST2767722708 or (G_ST2767714653 and ST2767718909) or (G_ST2767719590 and ST2767722708)

33. Thiamine-phosphate diphosphorylase, EC 2.5.1.3
   2-Methyl-4-amino-5-hydroxymethylpyrimidine diphosphate + 4-Methyl-5-(2-phosphoethyl)-thiazole + H+ → Diphosphate + Thiamin monophosphate  (cytosol)
   Genes: G_ST2767714091 or ST2767719595

34. Thiamine-phosphate kinase, EC 2.7.4.16
   ATP + Thiamin monophosphate → ADP + Thiamine diphosphate  (cytosol)
   Genes: G_ST2767713618 or ST2767715728

35. Acidphosphatase, EC 3.1.3.2
   2 H2O + Thiamine diphosphate → H+ + 2 Phosphate + Thiamin  (cytosol)
   Genes: ST2767718477

36. Thiamine kinase, EC 2.7.1.89
   ATP + Thiamin → ADP + H+ + Thiamin monophosphate  (cytosol)
   Genes: G_ST2767717861 or ST2767719326

37. Gamma-glutamylcysteine synthetase, EC 6.3.2.2
   ATP + L-Cysteine + L-Glutamate → ADP + Gamma-L-Glutamyl-L-cysteine + H+ + Phosphate  (cytosol)
   Genes: ST2767713941

38. Glutathione synthetase, EC 6.3.2.3
   ATP + Gamma-L-Glutamyl-L-cysteine + Glycine → ADP + Reduced glutathione + H+ + Phosphate  (cytosol)

39. Formaldehyde glutathione ligase (spontaneous), EC 4.4.1.22
   Formaldehyde + Reduced glutathione ⇌ Hydroxymethylglutathione  (cytosol)
   Genes: none (spontaneous)

40. Formaldehyde dehydrogenase, EC 1.1.1, 1.1.1.284
   Hydroxymethylglutathione + NAD+ ⇌ S-Formylglutathione + H+ + NADH  (cytosol)
   Genes: G_ST2767718046 or ST2767720107

41. S-Formylglutathione hydralase, EC 3.1.2.12
   S-Formylglutathione + H2O → Formate + Reduced glutathione + H+  (cytosol)

42. Glutathione oxidoreductase, EC 1.8.1.7
   Oxidized glutathione + H+ + NADPH ⇌ 2 Reduced glutathione + NADP+  (cytosol)

43. Glutamyl-tRNA synthetase, EC 6.1.1.24
   ATP + L-Glutamate + TRNA (Glu) → AMP + L-Glutamyl-tRNA(Glu) + Diphosphate  (cytosol)

44. Glutamyl-tRNA reductase, EC 1.2.1.70
   L-Glutamyl-tRNA(Glu) + H+ + NADPH → L-Glutamate 1-semialdehyde + NADP+ + TRNA (Glu)  (cytosol)
   Genes: ST2767716913

45. Glutamate-1-semialdehyde aminotransferase, EC 5.4.3.8
   L-Glutamate 1-semialdehyde ⇌ 5-Amino-4-oxopentanoate  (cytosol)
   Genes: G_ST2767716860 or ST2767718665 or ST2767721634

46. Porphobilinogen synthase, EC 4.2.1.24
   2 5-Amino-4-oxopentanoate → H+ + 2 H2O + Porphobilinogen  (cytosol)
   Genes: ST2767716910

47. Hydroxymethylbilane synthase, EC 4.3.1.8
   H2O + 4 Porphobilinogen → Hydroxymethylbilane + 4 Ammonium  (cytosol)
   Genes: G_ST2767716912 or ST2767718770

48. Uroporphyrinogen-III synthase, EC 4.2.1.75
   Hydroxymethylbilane → H2O + Uroporphyrinogen III  (cytosol)
   Genes: ST2767716911

49. Uroporphyrinogen methyltransferase, EC 2.1.1.107
   2 S-Adenosyl-L-methionine + Uroporphyrinogen III → 2 S-Adenosyl-L-homocysteine + Dihydrosirohydrochlorin + H+  (cytosol)
   Genes: ST2767720413

50. Sirohydrochlorin dehydrogenase (NAD), EC 1.3.1.76
   Dihydrosirohydrochlorin + NAD+ → H+ + NADH + Sirohydrochlorin  (cytosol)
   Genes: ST2767720413

51. Sirohydrochlorin ferrochelatase, EC 4.99.1.4
   Fe2+ + Sirohydrochlorin → 3 H+ + Siroheme  (cytosol)
   Genes: ST2767720413

52. SHCHD3
   Dihydrosirohydrochlorin + NAD+ → H+ + NADH + Sirohydrochlorin 2  (cytosol)
   Genes: ST2767720413

53. Uroporphyrinogen decarboxylase (uroporphyrinogen III), EC 4.1.1.37
   4 H+ + Uroporphyrinogen III → 4 CO2 + Coproporphyrinogen III  (cytosol)
   Genes: ST2767715309

54. Coproporphyrinogen oxidase (O2 required), EC 1.3.3.3
   Coproporphyrinogen III + 2 H+ + O2 → 2 CO2 + 2 H2O + Protoporphyrinogen IX  (cytosol)
   Genes: ST2767719037

55. Protoporphyrinogen oxidase (aerobic), EC 1.3.3.4
   1.5 O2 + Protoporphyrinogen IX → 3 H2O + Protoporphyrin  (cytosol)
   Genes: G_ST2767713244 or ST2767715304 or ST2767715983

56. Ferrochelatase, EC 4.99.1.1
   Fe2+ + Protoporphyrin → 2 H+ + Protoheme  (cytosol)
   Genes: ST2767715407

57. Protoporphyrinogen oxidase (anaerobic), EC 1.3.3.4
   3 Fumarate + Protoporphyrinogen IX → Protoporphyrin + 3 Succinate  (cytosol)
   Genes: ST2767713244

58. O-Phospho-4-hydroxy-L-threonine:2-oxoglutarate aminotransferase, EC 2.6.1.52
   L-Glutamate + 2-Oxo-3-hydroxy-4-phosphobutanoate ⇌ 2-Oxoglutarate + O-Phospho-4-hydroxy-L-threonine  (cytosol)
   Genes: ST2767717997

59. 4-Hydroxy-L-threonine synthase, EC 4.2.3.1
   H2O + O-Phospho-4-hydroxy-L-threonine → 4-Hydroxy-L-threonine + Phosphate  (cytosol)
   Genes: ST2767715990

60. 4-Hydroxy-L-threonine kinase, EC 2.7.1
   4-Hydroxy-L-threonine + ATP → ADP + H+ + O-Phospho-4-hydroxy-L-threonine  (cytosol)

61. S-adenosylmethione:2-demethylmenaquinone methyltransferase
   2-Demethylmenaquinone 8 + S-Adenosyl-L-methionine → S-Adenosyl-L-homocysteine + H+ + Menaquinone 8  (cytosol)
   Genes: ST2767722826

62. 4-amino-2-methyl-5-phosphomethylpyrimidine synthetase
   5-amino-1-(5-phospho-D-ribosyl)imidazole + H2O → 4-Amino-2-methyl-5-phosphomethylpyrimidine + 2 Formate + 4 H+  (cytosol)
   Genes: ST2767717594

63. Phosphomethylpyrimidine kinase, EC 2.7.4.7
   4-Amino-2-methyl-5-phosphomethylpyrimidine + ATP → 2-Methyl-4-amino-5-hydroxymethylpyrimidine diphosphate + ADP  (cytosol)
   Genes: ST2767714091

64. 2-Methyl-4-amino-5-hydroxymethylpyrimidine diphosphatase
   2-Methyl-4-amino-5-hydroxymethylpyrimidine diphosphate + H2O → 4-Amino-2-methyl-5-phosphomethylpyrimidine + H+ + Phosphate  (cytosol)
   Genes: G_ST2767717604 or ST2767721291

65. 4-amino-2-methyl-5-phosphomethylpyrimidine synthetase
   5-amino-1-(5-phospho-D-ribosyl)imidazole + H2O + NAD+ → 4-Amino-2-methyl-5-phosphomethylpyrimidine + 2 Formate + 3 H+ + NADH  (cytosol)
   Genes: ST2767717594

66. 5-amino-6-(5-phosphoribosylamino)uracil reductase, EC 1.1.1.193
   5-Amino-6-(5'-phosphoribosylamino)uracil + H+ + NADPH → 5-Amino-6-(5'-phosphoribitylamino)uracil + NADP+  (cytosol)
   Genes: ST2767715283

67. Pyrimidine phosphatase, EC 3.1.3.-
   5-Amino-6-(5'-phosphoribitylamino)uracil + H2O → 4-(1-D-Ribitylamino)-5-aminouracil + Phosphate  (cytosol)

68. Riboflavin synthase, EC 2.5.1.78
   4-(1-D-Ribitylamino)-5-aminouracil + 3,4-dihydroxy-2-butanone 4-phosphate → 6,7-Dimethyl-8-(1-D-ribityl)lumazine + 2 H2O + Phosphate  (cytosol)
   Genes: G_ST2767720543 and ST2767720546

69. Riboflavin synthase, EC 2.5.1.9
   2 6,7-Dimethyl-8-(1-D-ribityl)lumazine → 4-(1-D-Ribitylamino)-5-aminouracil + Riboflavin  (cytosol)
   Genes: G_ST2767720543 and ST2767720546

70. Flavin reductase, EC 1.5.1.41
   H+ + NADPH + Riboflavin → NADP+ + Reduced riboflavin  (cytosol)
   Genes: ST2767712693

71. Riboflavin kinase, EC 2.7.1.26
   ATP + Riboflavin → ADP + FMN + H+  (cytosol)
   Genes: G_ST2767715567 or ST2767720180

72. FMN adenylyltransferase, EC 2.7.7.2
   ATP + FMN + H+ → FAD + Diphosphate  (cytosol)
   Genes: ST2767715567

73. FMN reductase, EC 1.5.1.42
   FMN + H+ + NADH → Reduced FMN + NAD+  (cytosol)
   Genes: G_ST2767712101 or ST2767712538 or ST2767713964 or ST2767721529

74. FMN reductase, EC 1.5.1.39
   FMN + H+ + NADPH → Reduced FMN + NADP+  (cytosol)
   Genes: G_ST2767712538 or ST2767712693 or ST2767713964 or ST2767721529

75. Aspartate 1-decarboxylase, EC 4.1.1.15
   L-Aspartate + H+ → Beta-Alanine + CO2  (cytosol)
   Genes: G_ST2767714040 or ST2767718723 or ST2767718974

76. Pantothenate synthase, EC 6.3.2.1
   Beta-Alanine + ATP + (R)-Pantoate → AMP + H+ + (R)-Pantothenate + Diphosphate  (cytosol)
   Genes: ST2767716968

77. Pantothenate kinase, EC 2.7.1.33
   ATP + (R)-Pantothenate → D-4'-Phosphopantothenate + ADP + H+  (cytosol)
   Genes: G_ST2767716646 or ST2767716965

78. Phosphopantothenate-cysteine ligase, EC 6.3.2.5
   D-4'-Phosphopantothenate + CTP + L-Cysteine → N-((R)-4-Phosphopantothenoyl)-L-cysteine + CMP + H+ + Diphosphate  (cytosol)
   Genes: G_ST2767713702 or ST2767720505

79. Phosphopantothenoylcysteine decarboxylase, EC 4.1.1.36
   N-((R)-4-Phosphopantothenoyl)-L-cysteine + H+ → CO2 + Pantetheine 4'-phosphate  (cytosol)
   Genes: G_ST2767713702 or ST2767720505

80. Pantetheine-phosphate adenylyltransferase, EC 2.7.7.3
   ATP + H+ + Pantetheine 4'-phosphate → Dephospho-CoA + Diphosphate  (cytosol)
   Genes: ST2767715719

81. Dephospho-CoA kinase, EC 2.7.1.24
   ATP + Dephospho-CoA → ADP + CoA + H+  (cytosol)
   Genes: ST2767719736

82. L-aspartate oxidase, EC 1.5.99
   L-Aspartate + Fumarate → H+ + Iminoaspartate + Succinate  (cytosol)
   Genes: ST2767716967

83. Quinolinate synthase, EC 2.5.1.72
   Dihydroxyacetone phosphate + Iminoaspartate → 2 H2O + Phosphate + Quinolinate  (cytosol)
   Genes: ST2767719539

84. Nicotinate-nucleotide diphosphorylase (carboxylating), EC 2.4.2.19
   2 H+ + 5-Phospho-alpha-D-ribose 1-diphosphate + Quinolinate → CO2 + Nicotinate D-ribonucleotide + Diphosphate  (cytosol)
   Genes: ST2767716966

85. Biotin synthase, EC 2.8.1.6
   Dethiobiotin + 2 Sulfur ⇌ Biotin + Hydrogen sulfide  (cytosol)
   Genes: ST2767720766

86. Cobinamide adenyltransferase, EC 2.5.1.17
   ATP + Cobinamide + H+ ⇌ Adenosyl cobinamide + Inorganic triphosphate  (cytosol)
   Genes: ST2767719919

87. Cob(I)alamin adenosyltransferase, EC 2.5.1.17
   ATP + Cob(I)alamin + H+ ⇌ Adenosylcobalamin + Inorganic triphosphate  (cytosol)
   Genes: ST2767719919

88. Cobinamide adenyltransferase
   ATP + Cobinamide + H2O → Adenosyl cobinamide + Phosphate + Diphosphate  (cytosol)

89. Cob(I)alamin adenosyltransferase, EC 2.5.1.17
   ATP + Cob(I)alamin + H2O → Adenosylcobalamin + Phosphate + Diphosphate  (cytosol)

90. Cyclic pyranopterin monophosphate synthase, EC 4.1.99.18
   GTP + H2O → Cyclic pyranopterin monophosphate + Diphosphate  (cytosol)
   Genes: G_ST2767718259 or (G_ST2767714610 and ST2767718259) or (G_ST2767718259 and ST2767719961)

91. Molybdopterin synthase
   Cyclic pyranopterin monophosphate + Cu2+ + 2 MoaD Protein with thiocarboxylate → 5 H+ + 2 MoaD Protein with carboxylate + Molybdopterin  (cytosol)
   Genes: G_ST2767715867 or ST2767716133

92. Molybdopterin synthase sulfurylase
   ATP + H+ + MoaD Protein with carboxylate → MoaD Protein with bound AMP + Diphosphate  (cytosol)
   Genes: ST2767718909

93. MoaD sulfuration (nadh, assumed)
   IscS with bound sulfur + MoaD Protein with bound AMP + NADH → AMP + IscS sulfur acceptor protein + MoaD Protein with thiocarboxylate + NAD+  (cytosol)
   Genes: G_ST2767715837 or ST2767722708

94. ISC Cysteine desulfuration
   L-Cysteine + IscS sulfur acceptor protein → L-Alanine + IscS with bound sulfur  (cytosol)
   Genes: G_ST2767715837 or ST2767722708

95. ISC [2Fe-2S] regeneration
   [2Fe-1S] desulfurated iron-sulfur cluster + IscS with bound sulfur + IscU scaffold protein → 4 H+ + IscS sulfur acceptor protein + IscU with bound [2Fe-2S] cluster  (cytosol)
   Genes: G_ST2767715837 or ST2767722708

96. ISC [2Fe-2S] Synthesis II
   FADH2 + 2 Fe2+ + 2 IscS with bound sulfur + IscU with bound [2Fe-2S] cluster → FAD + 6 H+ + 2 IscS sulfur acceptor protein + IscU with two bound [2Fe-2S] clusters  (cytosol)
   Genes: G_ST2767715837 or ST2767722708

97. ISC [4Fe-4S] Reduction
   FADH2 + 2 H+ + IscU with two bound [2Fe-2S] clusters → FAD + IscU with bound [4Fe-4S] cluster  (cytosol)
   Genes: ST2767715837

98. ISC [4Fe-4S] Transfer
   4 H+ + IscU with bound [4Fe-4S] cluster → [4Fe-4S] iron-sulfur cluster + IscU scaffold protein  (cytosol)
   Genes: ST2767715837

99. Lipoate synthase
   [4Fe-4S] iron-sulfur cluster + 2 S-Adenosyl-L-methionine + H+ + NAD+ + Octanoate (protein bound) → [2Fe-2S] iron-sulfur cluster + 2 5'-Deoxyadenosine + 2 Fe2+ + Lipoate (protein bound) + 2 L-Methionine + NADH  (cytosol)
   Genes: ST2767719507

100. Biotin synthase
   [2Fe-2S] iron-sulfur cluster + S-Adenosyl-L-methionine + Dethiobiotin → [2Fe-1S] desulfurated iron-sulfur cluster + Biotin + 5'-Deoxyadenosine + H+ + L-Methionine  (cytosol)

101. SUF [2Fe-2S] regeneration
   [2Fe-1S] desulfurated iron-sulfur cluster + ATP + H2O + SufBCD scaffold complex + SufSE with bound sulfur → ADP + 5 H+ + Phosphate + SufBCD with bound [2Fe-2S] cluster + SufSE sulfur acceptor complex  (cytosol)
   Genes: (G_ST2767719827 and ST2767719829) or (G_ST2767719555 and ST2767719827 and ST2767719829) or (G_ST2767719826 and ST2767719827 and ST2767719829) or (G_ST2767719555 and ST2767719826 and ST2767719827 and ST2767719829)

102. SUF [2Fe-2S] Synthesis II
   ATP + FADH2 + 2 Fe2+ + H2O + SufBCD with bound [2Fe-2S] cluster + 2 SufSE with bound sulfur → ADP + FAD + 7 H+ + Phosphate + SufBCD with two bound [2Fe-2S] clusters + 2 SufSE sulfur acceptor complex  (cytosol)
   Genes: (G_ST2767719827 and ST2767719829) or (G_ST2767719555 and ST2767719827 and ST2767719829) or (G_ST2767719826 and ST2767719827 and ST2767719829) or (G_ST2767719555 and ST2767719826 and ST2767719827 and ST2767719829)

103. SUF [4Fe-4S] Reduction
   FADH2 + 2 H+ + SufBCD with two bound [2Fe-2S] clusters → FAD + SufBCD with bound [4Fe-4S] cluster  (cytosol)
   Genes: (G_ST2767719827 and ST2767719829) or (G_ST2767719826 and ST2767719827 and ST2767719829)

104. SUF [4Fe-4S] Transfer
   4 H+ + SufBCD with bound [4Fe-4S] cluster → [4Fe-4S] iron-sulfur cluster + SufBCD scaffold complex  (cytosol)
   Genes: G_ST2767719826 and ST2767719827 and ST2767719829

105. SUF Cysteine desulfuration
   L-Cysteine + SufSE sulfur acceptor complex → L-Alanine + SufSE with bound sulfur  (cytosol)
   Genes: ST2767719555

106. SUF [2Fe-2S] Transfer
   4 H+ + SufBCD with bound [2Fe-2S] cluster → [2Fe-2S] iron-sulfur cluster + SufBCD scaffold complex  (cytosol)
   Genes: G_ST2767719826 and ST2767719827 and ST2767719829

107. 5'-deoxyadenosine nuclosidase
   5'-Deoxyadenosine + H2O → 5'-deoxyribose + Adenine  (cytosol)

108. ISC [2Fe-2S] Transfer
   4 H+ + IscU with bound [2Fe-2S] cluster → [2Fe-2S] iron-sulfur cluster + IscU scaffold protein  (cytosol)
   Genes: ST2767715837

109. Molybdopterin adenylyltransferase, EC 2.7.7.75
   ATP + H+ + Molybdopterin → Adenylated molybdopterin + Diphosphate  (cytosol)
   Genes: ST2767718260

110. Bis-molybdenum cofactor synthase
   Molybdenum cofactor + Adenylated molybdopterin → AMP + Bis-molybdenum cofactor + Cu2+  (cytosol)
   Genes: G_ST2767717459 or ST2767718258

111. Bis-molybdopterin guanine dinucleotide synthase (single GDP)
   Bis-molybdenum cofactor + GTP + H+ → Bis-molybdopterin mono-guanine dinucleotide + Diphosphate  (cytosol)
   Genes: ST2767717460

112. Bis-molybdopterin guanine dinucleotide synthase
   Bis-molybdopterin mono-guanine dinucleotide + GTP + H+ → Bis-molybdopterin guanine dinucleotide + Diphosphate  (cytosol)
   Genes: ST2767717460

113. Molybdenum cofactor synthase
   2 H+ + Molybdate + Adenylated molybdopterin → AMP + Cu2+ + H2O + Molybdenum cofactor  (cytosol)
   Genes: G_ST2767717459 or ST2767718258

114. 3,4-Dihydroxy-2-butanone-4-phosphate synthase, EC 4.1.99.12
   D-Ribulose 5-phosphate → 3,4-dihydroxy-2-butanone 4-phosphate + Formate + H+  (cytosol)
   Genes: ST2767712658

115. Erythrose 4-phosphate dehydrogenase, EC 1.2.1.72
   D-Erythrose 4-phosphate + H2O + NAD+ ⇌ 4-Phospho-D-erythronate + 2 H+ + NADH  (cytosol)
   Genes: ST2767719797

116. Erythronate 4-phosphate (4per) dehydrogenase, EC 1.1.1.290
   4-Phospho-D-erythronate + NAD+ ⇌ H+ + NADH + 2-Oxo-3-hydroxy-4-phosphobutanoate  (cytosol)
   Genes: ST2767718832

117. FAD reductase, EC 1.5.1.45
   FAD + H+ + NADH → FADH2 + NAD+  (cytosol)
   Genes: ST2767721109

118. Glutathione hydralase (periplasmic), EC 3.4.19, 3.4.19.13
   Reduced glutathione + H2O → Cys-Gly + L-Glutamate  (periplasm)
   Genes: ST2767714758

119. GTP cyclohydrolase I, EC 3.5.4.16
   GTP + H2O → 2-Amino-4-hydroxy-6-(erythro-1,2,3-trihydroxypropyl)dihydropteridine triphosphate + Formate + H+  (cytosol)
   Genes: G_ST2767716989 or ST2767720844

120. Dihydroneopterin triphosphate pyrophosphatase, EC 3.6.1.67
   2-Amino-4-hydroxy-6-(erythro-1,2,3-trihydroxypropyl)dihydropteridine triphosphate + H2O → Dihydroneopterin monophosphate + H+ + Diphosphate  (cytosol)
   Genes: G_ST2767716241 or ST2767716798 or ST2767717248 or ST2767722936 or ST2767723052

121. Dihydroneopterin monophosphate dephosphorylase, EC 3.6.1.-
   Dihydroneopterin monophosphate + H2O → Dihydroneopterin + Phosphate  (cytosol)
   Genes: G_ST2767716798 or ST2767717070 or ST2767722903 or ST2767723052

122. Dihydroneopterin aldolase reversible, EC 4.1.2.25
   Dihydroneopterin ⇌ 6-hydroxymethyl dihydropterin + Glycolaldehyde  (cytosol)
   Genes: ST2767716985

123. 6-hydroxymethyl-dihydropterin pyrophosphokinase, EC 2.7.6.3
   6-hydroxymethyl dihydropterin + ATP → 6-hydroxymethyl-dihydropterin pyrophosphate + AMP + H+  (cytosol)
   Genes: ST2767716986

124. GTP diphosphokinase, EC 2.7.6.5
   ATP + GTP → AMP + Guanosine 3'-diphosphate 5'-triphosphate + H+  (cytosol)
   Genes: ST2767720467

125. Guanosine 3'-diphosphate 5'-triphosphate 3'-diphosphatase, EC 3.1.7.2
   Guanosine 3'-diphosphate 5'-triphosphate + H2O → GTP + Diphosphate  (cytosol)
   Genes: ST2767718353

126. Guanosine-5'-triphosphate,3'-diphosphate diphosphatase, EC 3.6.1.40
   Guanosine 3'-diphosphate 5'-triphosphate + H2O → H+ + Phosphate + Guanosine 3',5'-bis(diphosphate)  (cytosol)

127. Guanosine-3',5'-bis(diphosphate) 3'-diphosphatase, EC 3.1.7.2
   H2O + Guanosine 3',5'-bis(diphosphate) → GDP + Diphosphate  (cytosol)
   Genes: ST2767718353

128. Hydroxymethylpyrimidine kinase (ATP), EC 2.7.1.49
   4-Amino-5-hydroxymethyl-2-methylpyrimidine + ATP → 4-Amino-2-methyl-5-phosphomethylpyrimidine + ADP + H+  (cytosol)
   Genes: ST2767714091

129. Isochorismate synthase, EC 5.4.4.2
   Chorismate ⇌ Isochorismate  (cytosol)

130. Isochorismatase, EC 3.3.2.1
   H2O + Isochorismate → 2,3-Dihydro-2,3-dihydroxybenzoate + Pyruvate  (cytosol)
   Genes: G_ST2767714596 or ST2767722306

131. 2,3-dihydro-2,3-dihydroxybenzoate dehydrogenase, EC 1.3.1.28
   2,3-Dihydro-2,3-dihydroxybenzoate + NAD+ ⇌ 2,3-Dihydroxybenzoate + H+ + NADH  (cytosol)
   Genes: G_ST2767715831 or ST2767717609 or ST2767719132 or ST2767722945

132. 2,3-dihydroxybenzoate adenylate synthase, EC 2.7.7.58
   2,3-Dihydroxybenzoate + ATP → (2,3-Dihydroxybenzoyl)adenylate + Diphosphate  (cytosol)

133. Enterochelin synthase
   3 (2,3-Dihydroxybenzoyl)adenylate + 3 L-seryl-AMP → 6 AMP + Enterochelin + 9 H+  (cytosol)
   Genes: G_ST2767714312 or ST2767718692

134. Enterochelin synthase
   3 (2,3-Dihydroxybenzoyl)adenylate + 3 L-seryl-AMP → 6 AMP + Enterochelin + 6 H+  (cytosol)
   Genes: ST2767714312

135. Lipoyl(octanoyl) transferase
   H+ + Octanoyl-ACP (n-C8:0ACP) → Acyl carrier protein + Octanoate (protein bound)  (cytosol)
   Genes: ST2767719508

136. 3-methyl-2-oxobutanoate hydroxymethyltransferase, EC 2.1.2.11
   3-Methyl-2-oxobutanoate + H2O + 5,10-Methylenetetrahydrofolate → 2-Dehydropantoate + 5,6,7,8-Tetrahydrofolate  (cytosol)
   Genes: ST2767719438

137. 2-dehydropantoate 2-reductase, EC 1.1.1.169
   2-Dehydropantoate + H+ + NADPH → NADP+ + (R)-Pantoate  (cytosol)
   Genes: G_ST2767714590 or ST2767715811

138. NAD diphosphatase, EC 3.6.1.9
   H2O + NAD+ → AMP + 2 H+ + NMN  (cytosol)
   Genes: G_ST2767715829 or ST2767716150

139. Nicotinamide-nucleotide adenylyltransferase, EC 2.7.7.18
   ATP + H+ + NMN → NAD+ + Diphosphate  (cytosol)

140. NMN nucleosidase, EC 3.2.2.14
   H2O + NMN → H+ + Nicotinamide + Alpha-D-Ribose 5-phosphate  (cytosol)

141. Nicotinamidase, EC 3.5.1.19
   H2O + Nicotinamide → Nicotinate + Ammonium  (cytosol)
   Genes: G_ST2767718583 or ST2767719288

142. NAD kinase, EC 2.7.1.23
   ATP + NAD+ → ADP + H+ + NADP+  (cytosol)
   Genes: G_ST2767720006 or ST2767721051

143. NAD synthase (nh3), EC 6.3.1.5
   ATP + Deamino-NAD+ + Ammonium → AMP + H+ + NAD+ + Diphosphate  (cytosol)
   Genes: G_ST2767713617 or ST2767719443

144. Nmn hydrolysis, EC 3.1.3.5
   H2O + NMN → Phosphate + N Ribosylnicotinamide C11H15N2O5  (extracellular space)
   Genes: ST2767720843

145. Ribosylnicotinamide kinase, EC 2.7.1.22
   ATP + N Ribosylnicotinamide C11H15N2O5 → ADP + H+ + NMN  (cytosol)
   Genes: ST2767722734

146. (L-seryl)adenylate synthase
   ATP + H+ + L-Serine ⇌ Diphosphate + L-seryl-AMP  (cytosol)
   Genes: ST2767722307

147. O-succinylbenzoate-CoA synthase, EC 4.2.1.113
   2-Succinyl-6-hydroxy-2,4-cyclohexadiene-1-carboxylate → H2O + O-Succinylbenzoate  (cytosol)
   Genes: ST2767720302

148. O-succinylbenzoate-CoA ligase, EC 6.2.1.26
   ATP + CoA + O-Succinylbenzoate → AMP + Diphosphate + O-Succinylbenzoyl-CoA  (cytosol)
   Genes: ST2767714328

149. Naphthoate synthase, EC 4.1.3.36
   O-Succinylbenzoyl-CoA → CoA + 1,4-Dihydroxy-2-naphthoate  (cytosol)
   Genes: ST2767721718

Genes: G_ST2767717604, ST2767721291, ST2767715990, ST2767720990, G_ST2767719581, ST2767720425, G_ST2767716529, ST2767719581, G_ST2767717521, G_ST2767716520, ST2767716970, G_ST2767714461, ST2767722826, ST2767717594, ST2767715283, G_ST2767714040, ST2767718723, ST2767718974, ST2767716967, G_ST2767717459, ST2767718258, ST2767717460, ST2767720766, ST2767719919, ST2767718293, G_ST2767718259, G_ST2767714610, ST2767718259, ST2767719961, ST2767719037, ST2767712658, G_ST2767715831, ST2767717609, ST2767719132, ST2767722945, ST2767713511, G_ST2767718958, ST2767723069, G_ST2767716837, ST2767716838, ST2767716985, G_ST2767716199, ST2767716983, G_ST2767714184, ST2767716784, G_ST2767716254, ST2767719733, G_ST2767716798, ST2767717070, ST2767722903, ST2767723052, G_ST2767716241, ST2767716798, ST2767717248, ST2767722936, ST2767719736, G_ST2767714590, ST2767715811, ST2767715590, ST2767715327, ST2767719797, G_ST2767714312, ST2767718692, ST2767714312, ST2767721109, G_ST2767718046, ST2767720107, ST2767715407, ST2767712693, ST2767715567, G_ST2767712101, ST2767712538, ST2767713964, ST2767721529, G_ST2767712538, G_ST2767716860, ST2767718665, ST2767721634, ST2767718353, ST2767713941, ST2767716913, G_ST2767714186, ST2767716283, ST2767714758, G_ST2767716989, ST2767720844, ST2767720467, G_ST2767716912, ST2767718770, ST2767714091, ST2767716986, ST2767718651, G_ST2767715837, ST2767722708, ST2767715837, G_ST2767714596, ST2767722306, G_ST2767714198, ST2767720129, ST2767719508, ST2767719507, G_ST2767715588, ST2767717140, ST2767717896, G_ST2767717895, ST2767718997, ST2767719438, ST2767718260, G_ST2767715867, ST2767716133, ST2767718909, G_ST2767715829, ST2767716150, G_ST2767720006, ST2767721051, G_ST2767713617, ST2767719443, ST2767720843, G_ST2767718583, ST2767719288, ST2767716966, ST2767721718, ST2767717997, ST2767716839, ST2767722982, G_ST2767716839, ST2767714121, ST2767716968, G_ST2767718019, ST2767718063, ST2767718832, G_ST2767716646, ST2767716965, ST2767716910, G_ST2767713702, ST2767720505, G_ST2767713244, ST2767715304, ST2767715983, ST2767713244, ST2767715719, ST2767718019, G_ST2767716788, ST2767717604, ST2767717616, ST2767719539, G_ST2767715567, ST2767720180, G_ST2767720543, ST2767720546, ST2767722734, G_ST2767719827, ST2767719829, G_ST2767719555, ST2767719827, G_ST2767719826, ST2767719826, ST2767719555, ST2767722307, ST2767720413, ST2767714328, ST2767720302, ST2767718477, G_ST2767719589, ST2767719591, G_ST2767714653, G_ST2767719590, G_ST2767717861, ST2767719326, G_ST2767713618, ST2767715728, G_ST2767714091, ST2767719595, ST2767716911, ST2767715309

Subsystem: Cofactor and Prosthetic Group Biosynthesis